53443.0 (lanl/friendlyNets): Nicotinate and nicotinamide metabolism
Organism: Blautia hydrogenotrophica
16 reactions and 11 genes.
The model file names no subsystems; reactions are grouped by the subsystem or pathway that their identifiers have in BiGG, VMH, KEGG or MetaCyc, so a group may be only a fragment of its pathway.

1. NAD+ phosphohydrolase, EC 3.6.1.22, 3.6.1.9
   H2O + NAD → AMP + 2 H+ + Nicotinamide ribonucleotide  (cytosol)
   Genes: WP_021845563.1

2. Nicotinamide ribonucleotide phosphohydrolase, EC 3.1.3.5
   Nicotinamide ribonucleotide + H2O → N-Ribosylnicotinamide + Phosphate  (cytosol)
   Genes: WP_005949022.1 or WP_005945151.1

3. N-Ribosylnicotinamide:orthophosphate ribosyltransferase, EC 2.4.2.1
   Phosphate + N-Ribosylnicotinamide ⇌ H+ + Nicotinamide + Ribose 1-phosphate  (cytosol)
   Genes: WP_040350742.1

4. Nicotinamide amidohydrolase, EC 3.5.1.19, 3.5.1.4
   Nicotinamide + H2O → Niacin + NH3  (cytosol)
   Genes: WP_005951196.1

5. nicotinic acid mononucleotide pyrophosphorylase, EC 2.4.2.11, 6.3.4.21
   H2O + ATP + PRPP + Niacin → ADP + Phosphate + PPi + H+ + Nicotinate ribonucleotide  (cytosol)
   Genes: WP_005946644.1

6. Nicotinate D-ribonucleotide phosphohydrolase, EC 3.1.3.5
   Nicotinate ribonucleotide + H2O → Nicotinate D-ribonucleoside + Phosphate  (cytosol)
   Genes: WP_005945151.1 or WP_005949022.1 or WP_005946482.1

7. Nicotinate D-ribonucleoside:orthophosphate ribosyltransferase, EC 2.4.2.1
   Phosphate + Nicotinate D-ribonucleoside ⇌ H+ + Niacin + Ribose 1-phosphate  (cytosol)
   Genes: WP_040350742.1

8. Nicotinate D-ribonucleotide:diphosphate phosphoribosyltransferase, EC 2.4.2.11
   PPi + Nicotinate ribonucleotide ⇌ PRPP + Niacin  (cytosol)
   Genes: WP_005946644.1

9. Nicotinate-nucleotide:pyrophosphate phosphoribosyltransferase (carboxylating), EC 2.4.2.19
   H+ + PRPP + Quinolinate → CO2 + PPi + Nicotinate ribonucleotide  (cytosol)

10. Nicotinamide-D-ribonucleotide amidohydrolase, EC 3.5.1.42
   H2O + Nicotinamide ribonucleotide ⇌ NH3 + Nicotinate ribonucleotide  (cytosol)
   Genes: WP_005948679.1

11. ATP:nicotinamide-nucleotide adenylyltransferase, EC 2.7.7.1, 2.7.7.18
   ATP + Nicotinate ribonucleotide ⇌ Deamido-NAD + PPi  (cytosol)
   Genes: WP_005945615.1

12. deamido-NAD+:ammonia ligase (AMP-forming), EC 6.3.1.5, 6.3.5.1
   ATP + NH3 + Deamido-NAD → NAD + PPi + AMP + 2 H+  (cytosol)
   Genes: WP_005950316.1

13. ATP:nicotinamide-nucleotide adenylyltransferase, EC 2.7.7.1, 2.7.7.18
   ATP + Nicotinamide ribonucleotide → NAD + PPi  (cytosol)
   Genes: WP_005945615.1

14. ATP:NAD+ 2'-phosphotransferase, EC 2.7.1.23
   ATP + NAD → NADP + ADP + H+  (cytosol)
   Genes: WP_005948752.1

15. L-aspartate:NADP+ oxidoreductase (deaminating), EC 1.4.1.21
   NADP + L-Aspartate → NADPH + 2 H+ + Iminoaspartate  (cytosol)

16. glycerone phosphate:iminosuccinate alkyltransferase (cyclizing), EC 2.5.1.72
   Iminoaspartate + Glycerone-phosphate → 2 H2O + Phosphate + Quinolinate  (cytosol)